Pathway: Thiamine metabolism - Bifidobacterium longum subsp. longum JCM 1217
KEGG pathway blm00730
Organism: Bifidobacterium longum subsp. longum JCM 1217 (Prokaryotes > Bacteria > Actinomycetota > Bifidobacterium)
The steps and any description are KEGG's general ones. This genome's genes are matched to them by orthology.
Class: Metabolism > Metabolism of cofactors and vitamins

[Thiamine salvage pathway, HMP/HET => TMP (module M00899, partly present)]
Step 1: 5-(2-Hydroxyethyl)-4-methylthiazole => 4-Methyl-5-(2-phosphooxyethyl)thiazole. ATP + 5-(2-Hydroxyethyl)-4-methylthiazole <=> ADP + 4-Methyl-5-(2-phosphooxyethyl)thiazole (R04448, EC 2.7.1.50). Catalysed by hydroxyethylthiazole kinase: BLLJ_1331.
Step 2: New starting compound: 4-Amino-5-hydroxymethyl-2-methylpyrimidine => 4-Amino-2-methyl-5-(phosphooxymethyl)pyrimidine. ATP + 4-Amino-5-hydroxymethyl-2-methylpyrimidine <=> ADP + 4-Amino-2-methyl-5-(phosphooxymethyl)pyrimidine (R03471, EC 2.7.1.49). Catalysed by hydroxymethylpyrimidine/phosphomethylpyrimidine kinase: BLLJ_1334.
Step 3: 4-Amino-2-methyl-5-(phosphooxymethyl)pyrimidine => 4-Amino-5-hydroxymethyl-2-methylpyrimidine diphosphate. ATP + 4-Amino-2-methyl-5-(phosphooxymethyl)pyrimidine <=> ADP + 4-Amino-5-hydroxymethyl-2-methylpyrimidine diphosphate (R04509, EC 2.7.4.7). Catalysed by hydroxymethylpyrimidine/phosphomethylpyrimidine kinase: BLLJ_1334.
Step 4: 4-Amino-5-hydroxymethyl-2-methylpyrimidine diphosphate + 4-Methyl-5-(2-phosphooxyethyl)thiazole => Thiamin monophosphate. Reaction R03223. No gene is listed for this step.

[Further reactions]
  1-Deoxy-D-xylulose 5-phosphate + Iminoglycine + Thiocarboxy-[sulfur-carrier protein] => 2-[(2R,5Z)-2-Carboxy-4-methylthiazol-5(2H)-ylidene]ethyl phosphate. 1-Deoxy-D-xylulose 5-phosphate + Iminoglycine + Thiocarboxy-[sulfur-carrier protein] <=> 2-[(2R,5Z)-2-Carboxy-4-methylthiazol-5(2H)-ylidene]ethyl phosphate + Sulfur-carrier protein + 2 H2O (R10247, EC 2.8.1.10). Catalysed by thiazole synthase: BLLJ_0569.
  Aminoimidazole ribotide => 4-Amino-2-methyl-5-(phosphooxymethyl)pyrimidine. Aminoimidazole ribotide + S-Adenosyl-L-methionine <=> 4-Amino-2-methyl-5-(phosphooxymethyl)pyrimidine + 5'-Deoxyadenosine + L-Methionine + Formate + CO (R03472, EC 4.1.99.17). Catalysed by phosphomethylpyrimidine synthase: BLLJ_1332.
  Thiamine => Thiamin diphosphate. ATP + Thiamine <=> AMP + Thiamin diphosphate (R00619, EC 2.7.6.2). Catalysed by thiamine pyrophosphokinase: BLLJ_1240.
  Thiamin diphosphate => Thiamin triphosphate. Thiamin diphosphate + ADP <=> Thiamin triphosphate + AMP (R11319, EC 2.7.4.3). Catalysed by adenylate kinase: BLLJ_1660.
  D-Glyceraldehyde 3-phosphate + Pyruvate => 1-Deoxy-D-xylulose 5-phosphate. Pyruvate + D-Glyceraldehyde 3-phosphate <=> 1-Deoxy-D-xylulose 5-phosphate + CO2 (R05636, EC 2.2.1.7). Catalysed by 1-deoxy-D-xylulose-5-phosphate synthase: BLLJ_0480.
  [Enzyme]-cysteine + L-Cysteine => [Enzyme]-S-sulfanylcysteine. [Enzyme]-cysteine + L-Cysteine <=> [Enzyme]-S-sulfanylcysteine + L-Alanine (R07460, EC 2.8.1.7). Catalysed by cysteine desulfurase: BLLJ_1226.
